One subsystem of Prevotella_35 (cgj-tang/MAMBO_MCMC_run), a genome-scale metabolic model of an organism or community that the file does not name: 5 reactions and 4 genes.
The model file names no subsystems; reactions are grouped by the subsystem or pathway that their identifiers have in BiGG, VMH, KEGG or MetaCyc, so a group may be only a fragment of its pathway.

reaction | equation | compartment | EC | gene rule | PMID
Acetyl-CoA:formate C-acetyltransferase | Acetyl-CoA + Formate <-> CoA + Pyruvate | cytosol_0 | 2.3.1.54 | kb|g.2638.peg.1975 | -
Lactate ferricytochrome c 2 oxidoreductase | 2 Cytochrome c3+ + D-Lactate <-> Pyruvate + 2 H+ + 2 Cytochrome c2+ | cytosol_0 | 1.1.2.4 | kb|g.2638.peg.661 | -
Lactate NAD oxidoreductase | NAD + D-Lactate <-> NADH + Pyruvate + H+ | cytosol_0 | 1.1.1.28 | kb|g.2638.peg.661 | -
ATP:pyruvate,orthophosphate phosphotransferase | ATP + Phosphate + Pyruvate + H+ <-> PPi + AMP + Phosphoenolpyruvate | cytosol_0 | 2.7.9.1 | kb|g.2638.peg.873 | -
(S)-Malate:NADP+ oxidoreductase(oxaloacetate-decarboxylating) | NADP + L-Malate -> NADPH + CO2 + Pyruvate | cytosol_0 | 1.1.1.40 | kb|g.2638.peg.2560 | -

Genes: kb|g.2638.peg.1975, kb|g.2638.peg.2560, kb|g.2638.peg.661, kb|g.2638.peg.873

Subsystem: Pyruvate metabolism